Cardiolipin Biosynthesis CL(16:1(9Z)/16:0/16:1(9Z)/22:5(7Z,10Z,13Z,16Z,19Z)) (SMP0092968, PW093989)

Organism: Rattus norvegicus
Category: Metabolic

Summary:
Cardiolipin (CL) is an important component of the inner mitochondrial membrane where it constitutes about 20% of the total lipid composition. It is essential for the optimal function of numerous enzymes that are involved in mitochondrial energy metabolism (Wikipedia). Cardiolipin biosynthesis occurs mainly in the mitochondria, but there also exists an alternative synthesis route for CDP-diacylglycerol that takes place in the endoplasmic reticulum. This second route may supplement this pathway. All membrane-localized enzymes are coloured dark green in the image. First, dihydroxyacetone phosphate (or glycerone phosphate) from glycolysis is used by the cytosolic enzyme glycerol-3-phosphate dehydrogenase [NAD(+)] to synthesize sn-glycerol 3-phosphate. Second, the mitochondrial outer membrane enzyme glycerol-3-phosphate acyltransferase esterifies an acyl-group to the sn-1 position of sn-glycerol 3-phosphate to form 1-acyl-sn-glycerol 3-phosphate (lysophosphatidic acid or LPA). Third, the enzyme 1-acyl-sn-glycerol-3-phosphate acyltransferase converts LPA into phosphatidic acid (PA or 1,2-diacyl-sn-glycerol 3-phosphate) by esterifying an acyl-group to the sn-2 position of the glycerol backbone. PA is then transferred to the inner mitochondrial membrane to continue cardiolipin synthesis. Fourth, magnesium-dependent phosphatidate cytidylyltransferase catalyzes the conversion of PA into CDP-diacylglycerol. Fifth, CDP-diacylglycerol--glycerol-3-phosphate 3-phosphatidyltransferase synthesizes phosphatidylglycerophosphate (PGP). Sixth, phosphatidylglycerophosphatase and protein-tyrosine phosphatase dephosphorylates PGP to form phosphatidylglycerol (PG). Last, cardiolipin synthase catalyzes the synthesis of cardiolipin by transferring a phosphatidyl group from a second CDP-diacylglycerol to PG. It requires a divalent metal cation cofactor.

Reactions and transport:
1. NADH + Dihydroxyacetone phosphate + Hydrogen Ion => NAD + Glycerol 3-phosphate; catalyst: Glycerol-3-phosphate dehydrogenase [NAD(+)], cytoplasmic (Gpd1l)
2. Palmitoleyl-CoA + Glycerol 3-phosphate => Coenzyme A + LPA(16:1(9Z)/0:0); catalyst: Glycerol-3-phosphate acyltransferase 2, mitochondrial (Gpat2)
3. LPA(16:1(9Z)/0:0) + Palmityl-CoA => Coenzyme A + PA(16:1(9Z)/16:0); catalyst: 1-acylglycerol-3-phosphate O-acyltransferase 1
4. Transport: PA(16:1(9Z)/16:0) [Mitochondrial Outer Membrane] => PA(16:1(9Z)/16:0) [Mitochondrial Inner Membrane]
5. Cytidine triphosphate + PA(16:1(9Z)/16:0) => CDP-DG(16:1(9Z)/16:0) + Pyrophosphate; catalyst: Phosphatidate cytidylyltransferase (Cds2); EC 2.7.7.41
6. CDP-DG(16:1(9Z)/16:0) + Glycerol 3-phosphate => Cytidine monophosphate + PGP(16:1(9Z)/16:0); catalyst: CDP-diacylglycerol--glycerol-3-phosphate 3-phosphatidyltransferase (Pgs1); EC 2.7.8.5
7. PGP(16:1(9Z)/16:0) + Water => PG(16:1(9Z)/16:0) + Phosphate; catalyst: Phosphatidylglycerophosphatase and protein-tyrosine phosphatase 1 (Ptpmt1)
8. PG(16:1(9Z)/16:0) + CDP-DG(16:1(9Z)/22:5(7Z,10Z,13Z,16Z,19Z)) => Cytidine monophosphate + CL(16:1(9Z)/16:0/16:1(9Z)/22:5(7Z,10Z,13Z,16Z,19Z)); catalyst: Cardiolipin synthase (CMP-forming) (Crls1)

Linked pathways:
Glycolysis via Dihydroxyacetone phosphate

Proteins:
Phosphatidate cytidylyltransferase (Cds2, G3V8W2); Phosphatidylglycerophosphatase and protein-tyrosine phosphatase 1 (Ptpmt1, G3V7B6); CDP-diacylglycerol--glycerol-3-phosphate 3-phosphatidyltransferase (Pgs1, D4A5W8); Cardiolipin synthase (CMP-forming) (Crls1, Q5U2V5); Glycerol-3-phosphate dehydrogenase [NAD(+)] (Gpd1l, D3ZAP9); Glycerol-3-phosphate acyltransferase 2, mitochondrial (Gpat2, D3ZI76); 1-acylglycerol-3-phosphate O-acyltransferase 1

Metabolites:
CDP-DG(16:1(9Z)/16:0); CDP-DG(16:1(9Z)/22:5(7Z,10Z,13Z,16Z,19Z)); CL(16:1(9Z)/16:0/16:1(9Z)/22:5(7Z,10Z,13Z,16Z,19Z)); Coenzyme A; Cytidine monophosphate; Cytidine triphosphate; Dihydroxyacetone phosphate; Glycerol 3-phosphate; Hydrogen Ion; LPA(16:1(9Z)/0:0); NAD; NADH; PA(16:1(9Z)/16:0); PG(16:1(9Z)/16:0); PGP(16:1(9Z)/16:0); Palmitoleyl-CoA; Palmityl-CoA; Phosphate; Pyrophosphate; Water